Pseudomonas putida KT2440 merged with RP_model_1_4 (brsynth/rptools): seed:The Tartronate Semialdehyde Hub/Tartrate to Oxaloacetate
Organism: Pseudomonas putida KT2440
5 reactions and 5 genes.

1. R4ED37718, EC 2.7.1.31
   D-glycerate + ATP => H(+) + 3-phospho-D-glycerate + ADP  (cytoplasm)
   Genes: Q88I24_PSEPK
   Rhea 23516, 23517; KEGG R01514; MetaNetX MNXR100328

2. R5B628301, EC 1.1.1.26, 1.1.1.29, 1.1.1.81
   D-glycerate + NAD(+) <=> H(+) + NADH + 3-hydroxypyruvate  (cytoplasm)
   Genes: Q88PT6_PSEPK
   Rhea 17905, 17906; KEGG R01388; MetaNetX MNXR100325

3. R987F2BD6, EC 5.3.1.22
   3-hydroxypyruvate <=> 2-hydroxy-3-oxopropanoate  (cytoplasm)
   Genes: Q88F02_PSEPK
   Rhea 11952, 11953; KEGG R01394; MetaNetX MNXR100692

4. REF2EC274, EC 1.1.1.60
   D-glycerate + NAD(+) <=> H(+) + NADH + 2-hydroxy-3-oxopropanoate  (cytoplasm)
   Genes: Q88F01_PSEPK
   Rhea 18845, 18846; KEGG R01745; MetaNetX MNXR100682

5. RABC253CB, EC 4.1.1.47
   H(+) + 2 glyoxylate => CO2 + 2-hydroxy-3-oxopropanoate  (cytoplasm)
   Genes: Q88F03_PSEPK
   Rhea 10136, 10137; KEGG R00013; MetaNetX MNXR100303

Genes: Q88I24_PSEPK, Q88PT6_PSEPK, Q88F02_PSEPK, Q88F03_PSEPK, Q88F01_PSEPK